Gut microbiome atlas model msp_0825: Fatty acid biosynthesis
Organism: Firmicutes bacterium CAG:791 (metagenomic species pangenome msp_0825)
37 reactions.
The model file names no subsystems; reactions are grouped by the subsystem or pathway that their identifiers have in BiGG, VMH, KEGG or MetaCyc, so a group may be only a fragment of its pathway.

- ATP + Acetyl-CoA + H2CO3 <=> ADP + Phosphate + H+ + Malonyl-CoA in the cytosol. Acetyl-CoA:carbon-dioxide ligase (ADP-forming) (EC 6.4.1.2), no gene assigned.
- Malonyl-CoA + ACP <=> CoA + Malonyl-acyl-carrierprotein- in the cytosol. malonyl-ACP:[acyl-carrier-protein] transferase (EC 2.3.1.0, 2.3.1.39, 2.3.1.85, 2.3.1.86), no gene assigned.
- H+ + Octanoyl-ACP + Malonyl-acyl-carrierprotein- => CO2 + 3-oxodecanoyl-acp + ACP in the cytosol. Octanoyl-[acyl-carrier protein]:malonyl-[acyl-carrier-protein] (EC 2.3.1.41, 2.3.1.85, 2.3.1.86, 2.3.1.179, 2.3.1.180), no gene assigned.
- NADPH + H+ + 3-oxodecanoyl-acp => NADP + (R)-3-Hydroxydecanoyl-[acyl-carrier protein] in the cytosol. (3R)-3-Hydroxydecanoyl-[acyl-carrier-protein]:NADP+ oxidoreductase (EC 1.1.1.100, 2.3.1.85, 2.3.1.86), no gene assigned.
- (R)-3-Hydroxydecanoyl-[acyl-carrier protein] <=> H2O + (2E)-Decenoyl-[acp] in the cytosol. (3R)-3-Hydroxybutanoyl-[acyl-carrier-protein] hydro-lyase (EC 2.3.1.85, 2.3.1.86, 4.2.1.58, 4.2.1.60, 4.2.1.61), no gene assigned.
- NADH + H+ + (2E)-Decenoyl-[acp] => NAD + Decanoyl-ACP in the cytosol. Decanoyl-[acyl-carrier protein]:malonyl-CoA (EC 1.3.1.9, 2.3.1.86), no gene assigned.
- H+ + Decanoyl-ACP + Malonyl-acyl-carrierprotein- => CO2 + 3-oxododecanoyl-acp + ACP in the cytosol. Decanoyl-[acyl-carrier protein]:malonyl-[acyl-carrier-protein] (EC 2.3.1.41, 2.3.1.85, 2.3.1.86, 2.3.1.179, 2.3.1.180), no gene assigned.
- NADPH + H+ + 3-oxododecanoyl-acp => NADP + D-3-Hydroxydodecanoyl-[acp] in the cytosol. (3R)-3-Hydroxydodecanoyl-[acyl-carrier-protein]:NADP+ oxidoreductase (EC 1.1.1.100, 2.3.1.85, 2.3.1.86), no gene assigned.
- D-3-Hydroxydodecanoyl-[acp] <=> H2O + (2E)-Dodecenoyl-[acp] in the cytosol. (3R)-3-Hydroxybutanoyl-[acyl-carrier-protein] hydro-lyase (EC 2.3.1.85, 2.3.1.86, 4.2.1.58, 4.2.1.60, 4.2.1.61), no gene assigned.
- NADH + H+ + (2E)-Dodecenoyl-[acp] => NAD + Dodecanoyl-ACP in the cytosol. Dodecanoyl-[acyl-carrier protein]:malonyl-CoA (EC 1.3.1.9, 2.3.1.86), no gene assigned.
- H+ + Dodecanoyl-ACP + Malonyl-acyl-carrierprotein- => CO2 + 3-oxotetradecanoyl-acp + ACP in the cytosol. dodecanoyl-[acyl-carrier-protein]:malonyl-[acyl-carrier-protein] (EC 2.3.1.41, 2.3.1.85, 2.3.1.86, 2.3.1.179, 2.3.1.180), no gene assigned.
- NADPH + H+ + 3-oxotetradecanoyl-acp => NADP + HMA in the cytosol. (3R)-3-Hydroxytetradecanoyl-[acyl-carrier-protein]:NADP+ (EC 1.1.1.100, 2.3.1.85, 2.3.1.86), no gene assigned.
- HMA <=> H2O + (2E)-Tetradecenoyl-[acp] in the cytosol. (3R)-3-Hydroxypalmitoyl-[acyl-carrier-protein] hydro-lyase (EC 2.3.1.85, 2.3.1.86, 4.2.1.61), no gene assigned.
- NADH + H+ + (2E)-Tetradecenoyl-[acp] => NAD + Myristoyl-ACP in the cytosol. Tetradecanoyl-[acyl-carrier protein]:malonyl-CoA (EC 1.3.1.9, 2.3.1.86), no gene assigned.
- H+ + Myristoyl-ACP + Malonyl-acyl-carrierprotein- => CO2 + 3-oxohexadecanoyl-acp + ACP in the cytosol. Tetradecanoyl-[acyl-carrier protein]:malonyl-[acyl-carrier-protein] (EC 2.3.1.41, 2.3.1.85, 2.3.1.86, 2.3.1.179, 2.3.1.180), no gene assigned.
- NADPH + H+ + 3-oxohexadecanoyl-acp => NADP + R-3-hydroxypalmitoyl-acyl-carrierprotein- in the cytosol. (3R)-3-Hydroxypalmitoyl-[acyl-carrier-protein]:NADP+ oxidoreductase (EC 1.1.1.100, 2.3.1.85, 2.3.1.86), no gene assigned.
- R-3-hydroxypalmitoyl-acyl-carrierprotein- <=> H2O + (2E)-Hexadecenoyl-[acp] in the cytosol. (3R)-3-Hydroxypalmitoyl-[acyl-carrier-protein] hydro-lyase (EC 2.3.1.85, 2.3.1.86, 4.2.1.61), no gene assigned.
- NADH + H+ + (2E)-Hexadecenoyl-[acp] => NAD + hexadecanoyl-acp in the cytosol. Hexadecanoyl-[acyl-carrier protein]:malonyl-CoA (EC 1.3.1.9, 2.3.1.86), no gene assigned.
- H2O + Dodecanoyl-ACP => H+ + ddca + ACP in the cytosol. Dodecanoyl-[acyl-carrier-protein] hydrolase (EC 3.1.2.21, 3.1.2.14), no gene assigned.
- H2O + Decanoyl-ACP => H+ + Decanoate + ACP in the cytosol. fatty-acyl-ACP hydrolase (EC 3.1.2.14, 3.1.2.-), no gene assigned.
- H+ + Butyryl-ACP + Malonyl-acyl-carrierprotein- => CO2 + 3-Oxohexanoyl-[acp] + ACP in the cytosol. butyryl-[acyl-carrier protein]:malonyl-[acyl-carrier-protein] (EC 2.3.1.41, 2.3.1.85, 2.3.1.86, 2.3.1.179, 2.3.1.180), no gene assigned.
- NADPH + H+ + 3-Oxohexanoyl-[acp] => NADP + D-3-Hydroxyhexanoyl-[acp] in the cytosol. (3R)-3-Hydroxyhexanoyl-[acyl-carrier-protein]:NADP+ oxidoreductase (EC 1.1.1.100, 2.3.1.85, 2.3.1.86), no gene assigned.
- D-3-Hydroxyhexanoyl-[acp] <=> H2O + (2E)-Hexenoyl-[acp] in the cytosol. (3R)-3-Hydroxybutanoyl-[acyl-carrier-protein] hydro-lyase (EC 2.3.1.85, 2.3.1.86, 4.2.1.58), no gene assigned.
- NADH + H+ + (2E)-Hexenoyl-[acp] => NAD + Hexanoyl-ACP in the cytosol. Hexanoyl-[acyl-carrier protein]:malonyl-CoA (EC 1.3.1.9, 2.3.1.86), no gene assigned.
- H+ + Hexanoyl-ACP + Malonyl-acyl-carrierprotein- => CO2 + 3-oxooctanoyl-acp + ACP in the cytosol. hexanoyl-[acyl-carrier protein]:malonyl-[acyl-carrier-protein] (EC 2.3.1.41, 2.3.1.85, 2.3.1.86, 2.3.1.179, 2.3.1.180), no gene assigned.
- NADPH + H+ + 3-oxooctanoyl-acp => NADP + (R)-3-Hydroxyoctanoyl-[acyl-carrier protein] in the cytosol. (3R)-3-Hydroxyoctanoyl-[acyl-carrier-protein]:NADP+ oxidoreductase (EC 1.1.1.100, 2.3.1.85, 2.3.1.86), no gene assigned.
- (R)-3-Hydroxyoctanoyl-[acyl-carrier protein] <=> H2O + (2E)-Octenoyl-[acp] in the cytosol. (3R)-3-Hydroxybutanoyl-[acyl-carrier-protein] hydro-lyase (EC 2.3.1.85, 2.3.1.86, 4.2.1.58, 4.2.1.59, 4.2.1.61), no gene assigned.
- NADH + H+ + (2E)-Octenoyl-[acp] => NAD + Octanoyl-ACP in the cytosol. Octanoyl-[acyl-carrier protein]:malonyl-CoA (EC 1.3.1.9, 2.3.1.86), no gene assigned.
- H2O + Octanoyl-ACP => H+ + octanoate + ACP in the cytosol. fatty-acyl-ACP hydrolase (EC 3.1.2.14, 3.1.2.-), no gene assigned.
- H+ + Malonyl-acyl-carrierprotein- + Acetyl-ACP => CO2 + Acetoacetyl-ACP + ACP in the cytosol. Acyl-[acyl-carrier-protein]:malonyl-[acyl-carrier-protein] (EC 2.3.1.41, 2.3.1.85, 2.3.1.86, 2.3.1.179, 2.3.1.180), no gene assigned.
- NADP + (R)-3-Hydroxybutanoyl-[acyl-carrier protein] <=> NADPH + H+ + Acetoacetyl-ACP in the cytosol. (3R)-3-Hydroxybutanoyl-[acyl-carrier protein]:NADP+ oxidoreductase (EC 1.1.1.100, 2.3.1.85, 2.3.1.86), no gene assigned.
- ATP + CoA + H+ + Palmitate => PPi + AMP + Palmitoyl-CoA in the cytosol. Palmitate:CoA ligase (AMP-forming) (EC 6.2.1.3), no gene assigned.
- (R)-3-Hydroxybutanoyl-[acyl-carrier protein] <=> H2O + But-2-enoyl-[acyl-carrier protein] in the cytosol. (3R)-3-Hydroxybutanoyl-[acyl-carrier-protein] hydro-lyase (EC 4.2.1.58), no gene assigned.
- NADH + H+ + But-2-enoyl-[acyl-carrier protein] => NAD + Butyryl-ACP in the cytosol. Butyryl-[acyl-carrier protein]:malonyl-CoA (EC 1.3.1.9, 2.3.1.86), no gene assigned.
- NADPH + H+ + 3-Oxostearoyl-[acp] => NADP + 3-Hydroxystearoyl-[acp] in the cytosol. 3oxoacyl-acp reductase (c18:0) (EC 1.1.1.100), no gene assigned.
- H2O + (2E)-Octadecenoyl-[acp] => 3-Hydroxystearoyl-[acp] in the cytosol. 3hydroxyacyl-acp dehydratase (c18:0) (EC 4.2.1.-), no gene assigned.
- NADH + H+ + (2E)-Octadecenoyl-[acp] => NAD + Stearoyl-[acyl-carrier protein] in the cytosol. rxn07579 (EC 1.3.1.-), no gene assigned.